Generated from BioCyc Pathway/Genome Database (Guilouf/Stage_IRISA): ribose phosphorylation
Organism: Bacillus subtilis subsp. subtilis str. 168
3 reactions and 1 gene.

- beta-D-ribopyranose → beta-D-ribofuranose in the CCO-CYTOSOL. ribose pyranase (EC 5.4.99.62), no gene assigned.
- alpha-D-ribofuranose ⇌ beta-D-ribofuranose in the CCO-CYTOSOL. RXN-14904, no gene assigned.
- alpha-D-ribofuranose + ATP → alpha-D-ribose 5-phosphate + ADP + H+ in the CCO-CYTOSOL. ATP:D-ribose 5-phosphotransferase (EC 2.7.1.15), encoded by rbsK [BSU35920].